Listeria_monocytogenes_SLCC_7179 (opencobra/cobratoolbox): CoA synthesis
Organism: Listeria monocytogenes
10 reactions and 10 genes.

1. acyl-carrier protein synthase, EC 2.7.8.7
   CoA + apoprotein => H+ + acyl carrier protein + adenosine 3',5'-bismonophosphate(4-)  (cytosol)
   Genes: 879090.7.peg.867

2. 3-methyl-2-oxobutanoate hydroxymethyltransferase, EC 2.1.2.11
   H2O + 3-methyl-2-oxobutanoate + 5,10-Methylenetetrahydrofolate => 5,6,7,8-Tetrahydrofolate + 2-Dehydropantoate  (cytosol)
   Genes: 879090.7.peg.1877

3. 2 dehydropantoate 2 reductase
   H+ + NADPH + 2-Dehydropantoate <=> NADP+ + (R)-Pantoate  (cytosol)
   Genes: 879090.7.peg.2024 or 879090.7.peg.1963

4. pantothenate synthase, EC 6.3.2.1
   ATP + beta-alanine + (R)-Pantoate => H+ + AMP + Diphosphate + (R)-Pantothenate  (cytosol)
   Genes: 879090.7.peg.1876

5. pantothenate kinase, EC 2.7.1.33
   ATP + (R)-Pantothenate => H+ + ADP + D-4'-Phosphopantothenate  (cytosol)
   Genes: 879090.7.peg.219 or 879090.7.peg.906

6. phosphopantothenate-cysteine ligase, EC 6.3.2, 6.3.2.5
   ATP + L-cysteine + D-4'-Phosphopantothenate => H+ + AMP + Diphosphate + N-((R)-4-Phosphopantothenoyl)-L-cysteine  (cytosol)
   Genes: 879090.7.peg.1802

7. phosphopantothenoylcysteine decarboxylase, EC 4.1.1.36
   H+ + N-((R)-4-Phosphopantothenoyl)-L-cysteine => CO2 + Pantetheine 4'-phosphate  (cytosol)
   Genes: 879090.7.peg.1802 and 879090.7.peg.1802

8. Phosphopantetheine adenylyltransferase (EC 2.7.7.3)
   H+ + ATP + Pantetheine 4'-phosphate => Diphosphate + Dephospho-CoA  (cytosol)
   Genes: 879090.7.peg.2030

9. dephospho-CoA kinase, EC 2.7.1.24
   ATP + Dephospho-CoA => H+ + CoA + ADP  (cytosol)
   Genes: 879090.7.peg.1540

10. (R)-4-Phosphopantothenate:L-cysteine ligase EC:6.3.2.5
   CTP + L-cysteine + D-4'-Phosphopantothenate => H+ + Diphosphate + CMP + N-((R)-4-Phosphopantothenoyl)-L-cysteine  (cytosol)
   Genes: 879090.7.peg.1802

Genes: 879090.7.peg.867, 879090.7.peg.1540, 879090.7.peg.2024, 879090.7.peg.1963, 879090.7.peg.1877, 879090.7.peg.1876, 879090.7.peg.219, 879090.7.peg.906, 879090.7.peg.1802, 879090.7.peg.2030